Cardiolipin Biosynthesis CL(10:0/10:0/i-17:0/i-17:0) (SMP0597639)

Organism: Rattus norvegicus
Category: Metabolite Pathway / Metabolic
Propagated by homology from SMP0175806

Summary:
Cardiolipin (CL) is an important component of the inner mitochondrial membrane where it constitutes about 20% of the total lipid composition. It is essential for the optimal function of numerous enzymes that are involved in mitochondrial energy metabolism (Wikipedia). Cardiolipin biosynthesis occurs mainly in the mitochondria, but there also exists an alternative synthesis route for CDP-diacylglycerol that takes place in the endoplasmic reticulum. This second route may supplement this pathway. All membrane-localized enzymes are coloured dark green in the image. First, dihydroxyacetone phosphate (or glycerone phosphate) from glycolysis is used by the cytosolic enzyme glycerol-3-phosphate dehydrogenase [NAD(+)] to synthesize sn-glycerol 3-phosphate. Second, the mitochondrial outer membrane enzyme glycerol-3-phosphate acyltransferase esterifies an acyl-group to the sn-1 position of sn-glycerol 3-phosphate to form 1-acyl-sn-glycerol 3-phosphate (lysophosphatidic acid or LPA). Third, the enzyme 1-acyl-sn-glycerol-3-phosphate acyltransferase converts LPA into phosphatidic acid (PA or 1,2-diacyl-sn-glycerol 3-phosphate) by esterifying an acyl-group to the sn-2 position of the glycerol backbone. PA is then transferred to the inner mitochondrial membrane to continue cardiolipin synthesis. Fourth, magnesium-dependent phosphatidate cytidylyltransferase catalyzes the conversion of PA into CDP-diacylglycerol. Fifth, CDP-diacylglycerol--glycerol-3-phosphate 3-phosphatidyltransferase synthesizes phosphatidylglycerophosphate (PGP). Sixth, phosphatidylglycerophosphatase and protein-tyrosine phosphatase dephosphorylates PGP to form phosphatidylglycerol (PG). Last, cardiolipin synthase catalyzes the synthesis of cardiolipin by transferring a phosphatidyl group from a second CDP-diacylglycerol to PG. It requires a divalent metal cation cofactor.

References:
PMID 15057822, PMID 22673903, PMID 15489334, PMID 15632090